# Sulfur cycle - Kroppenstedtia pulmonis
KEGG pathway kpul01320
Organism: Kroppenstedtia pulmonis (Prokaryotes > Bacteria > Bacilli > Kroppenstedtia)
Projected from a reference pathway through KEGG orthologs, so not all of it need apply to this organism.
Only part of this genome's gene assignments is listed here.
Class: Pathway map

Assimilatory sulfate reduction, sulfate => H2S (module M00176, partly present):
Step 1: Sulfate => Adenylyl sulfate. ATP + Sulfate <=> Diphosphate + Adenylyl sulfate (R00529, EC 2.7.7.4). Catalysed by sulfate adenylyltransferase: sat (GXN76_05260), sat (GXN76_13035).
Step 2: Adenylyl sulfate => 3'-Phosphoadenylyl sulfate. ATP + Adenylyl sulfate <=> ADP + 3'-Phosphoadenylyl sulfate (R00509, EC 2.7.1.25). Catalysed by adenylylsulfate kinase: cysC (GXN76_05265), cysC (GXN76_08075).
Step 3: 3'-Phosphoadenylyl sulfate => Sulfite. Thioredoxin + 3'-Phosphoadenylyl sulfate <=> Thioredoxin disulfide + Sulfite + Adenosine 3',5'-bisphosphate (R02021, EC 1.8.4.8). Catalysed by phosphoadenosine phosphosulfate reductase: GXN76_05250.
Step 4: Sulfite => Hydrogen sulfide. Reaction R00858 or R00859.

Further reactions:
- Hydrogen sulfide => L-Cysteine. O-Acetyl-L-serine + Hydrogen sulfide <=> L-Cysteine + Acetate (R00897, EC 2.5.1.47). Catalysed by cysteine synthase: cysK (GXN76_00715), cysK (GXN76_10105).

Modules complete in this genome:
- Cysteine biosynthesis, serine => cysteine (M00021)
